Folate metabolism in Clostridium perfringens CPE str F4969
Subsystem of AGORA2 Clostridium perfringens CPE str F4969, a genome-scale metabolic model of Clostridium perfringens CPE str F4969, version 2.01. It holds 27 reactions and 34 genes.

1. 4-amino-4-deoxychorismate synthase (ADCS), EC 2.6.1.85
   chorismate + L-glutamine -> 4-amino-4-deoxychorismate + L-glutamate  (cytosol)
   Genes: AC5_RS13970 or AC5_RS13975

2. 4-aminobenzoate synthase (ADCL), EC 4.1.3.38
   4-amino-4-deoxychorismate -> 4-Aminobenzoate + H+ + Pyruvate  (cytosol)
   Genes: AC5_RS13980

3. dihydropteroate synthase (DHPS), EC 2.5.1.15
   2-Amino-4-hydroxy-6-hydroxymethyl-7,8-dihydropteridine + 4-Aminobenzoate -> Dihydropteroate + H2O  (cytosol)
   Genes: (AC5_RS13995 or WP_004458392.1) or WP_003468438.1

4. dihydrofolate synthase (DHFS), EC 6.3.2.12
   ATP + Dihydropteroate + L-glutamate -> ADP + 7,8-Dihydrofolate + H+ + phosphate  (cytosol)
   Genes: AC5_RS09555 and AC5_RS09555

5. dihydrofolate reductase (DHFOR2), EC 1.5.1.3
   7,8-Dihydrofolate + NADP+ <-> Folate + NADPH  (cytosol)
   Genes: AC5_RS08685

6. Dihydrofolate Reductase (DHFR), EC 1.5.1.3
   7,8-Dihydrofolate + H+ + NADPH <-> NADP+ + 5,6,7,8-Tetrahydrofolate  (cytosol)
   Genes: AC5_RS08685

7. 5-Formyltetrahydrofolate:L-glutamate N-formiminotransferase (5MTHFGLUNFT)
   5-formyltetrahydrofolate(2-) + L-glutamate <-> H+ + N-Formyl-L-glutamate + 5,6,7,8-Tetrahydrofolate  (cytosol)
   Genes: AC5_RS00880 or WP_004457160.1 or fmt [WP_003471675.1] or AC5_RS09865

8. TetrahydrofolateL-glutamate gamma-ligase (ADP-forming) (FPGS_tm), EC 6.3.2.17
   ATP + L-glutamate + 5,6,7,8-Tetrahydrofolate -> ADP + H+ + phosphate + Tetrahydrofolyl-[Glu](2)  (cytosol)
   Genes: AC5_RS09555 and AC5_RS09555

9. Formate-Tetrahydrofolate Ligase (FTHFL), EC 6.3.2.17
   ATP + Formate + 5,6,7,8-Tetrahydrofolate -> 10-Formyltetrahydrofolate + ADP + phosphate  (cytosol)
   Genes: WP_003470195.1 or AC5_RS14425

10. Folylpolyglutamate Synthetase (10Fthf) (FPGS7), EC 6.3.2.17
   10-Formyltetrahydrofolate + ATP + 4 L-glutamate -> 10-formyltetrahydrofolate-[Glu](5) + ADP + 3 H2O + H+ + phosphate  (cytosol)
   Genes: AC5_RS09555 and AC5_RS09555

11. Methenyltetrahydrofolate Cyclohydrolase (MTHFC), EC 3.5.4.9
   H2O + 5,10-Methenyltetrahydrofolate <-> 10-Formyltetrahydrofolate + H+  (cytosol)
   Genes: (WP_003470195.1 or AC5_RS14425) or ((WP_003470299.1 or AC5_RS10740) and AC5_RS10740)

12. Glutamate formiminotransferase (EC 2.1.2.5) @ Glutamate formyltransferase (GLUFORT)
   5-Formiminotetrahydrofolate + L-glutamate <-> N-Formimidoyl-L-glutamate + H+ + 5,6,7,8-Tetrahydrofolate  (cytosol)
   Genes: AC5_RS00880 or WP_004457160.1 or fmt [WP_003471675.1] or AC5_RS09865

13. Glycine Cleavage System (GLYCL), EC 2.1.2.10
   Glycine + NAD+ + 5,6,7,8-Tetrahydrofolate -> CO2 + 5,10-Methylenetetrahydrofolate + NADH + Ammonium  (cytosol)
   Genes: AC5_RS08090 or purN [WP_003468450.1]

14. Methylenetetrahydrofolate Dehydrogenase (NADP) (MTHFD), EC 1.5.1.5
   5,10-Methylenetetrahydrofolate + NADP+ <-> 5,10-Methenyltetrahydrofolate + NADPH  (cytosol)
   Genes: (WP_003470299.1 or AC5_RS10740) and AC5_RS10740

15. aminomethyltransferase (FOMETR)
   5-formyltetrahydrofolate(2-) + H+ <-> H2O + 5,10-Methenyltetrahydrofolate  (cytosol)
   Genes: purN [WP_003468450.1] or AC5_RS08090

16. Formiminotetrahydrofolate Cyclodeaminase (Ec 4.3.1.4) (FORTHFC), EC 3.2.1.18
   5-Formiminotetrahydrofolate + 2 H+ <-> 5,10-Methenyltetrahydrofolate + Ammonium  (cytosol)
   Genes: AC5_RS14910

17. rxn03005 (THFHL)
   N2-Formyl-N1-(5-phospho-D-ribosyl)glycinamide + 2 H+ + 5,6,7,8-Tetrahydrofolate <-> N1-(5-Phospho-D-ribosyl)glycinamide + H2O + 5,10-Methenyltetrahydrofolate  (cytosol)
   Genes: AC5_RS08090 or purN [WP_003468450.1]

18. dihydropteroate synthase (FOLD3), EC 2.5.1.15
   2-Amino-4-hydroxy-6-hydroxymethyl-7,8-dihydropteridine diphosphate + 4-Aminobenzoate -> Dihydropteroate + Diphosphate  (cytosol)
   Genes: (WP_004458392.1 or AC5_RS13995) or WP_003468438.1

19. alkaline phosphatase (Dihydroneopterin) (AKP1), EC 3.1.3.1
   7,8-dihydroneopterin 3-triphosphate(4-) + 3 H2O -> Dihydroneopterin + 2 H+ + 3 phosphate  (cytosol)
   Genes: (WP_042260522.1 or WP_003467998.1 or WP_003454643.1 or I6G60_RS12780 [WP_004458207.1] or WP_042261757.1 or WP_042262096.1) or AC5_RS13990

20. dihydroneopterin aldolase (DHNPA), EC 4.1.2.25
   Dihydroneopterin -> 2-Amino-4-hydroxy-6-hydroxymethyl-7,8-dihydropteridine + glycolaldehyde  (cytosol)
   Genes: AC5_RS14000

21. 2-amino-4-hydroxy-6-hydroxymethyldihydropteridine diphosphokinase (HPPK), EC 2.7.6.3
   2-Amino-4-hydroxy-6-hydroxymethyl-7,8-dihydropteridine + ATP -> 2-Amino-4-hydroxy-6-hydroxymethyl-7,8-dihydropteridine diphosphate + AMP + H+  (cytosol)
   Genes: AC5_RS14000 or WP_004458417.1

22. Meso-diaminopimelate D-dehydrogenase (DAPMDH), EC 1.4.1.16
   meso-2,6-Diaminoheptanedioate + H2O + NADP+ <-> H+ + L-2-Amino-6-oxopimelate + NADPH + Ammonium  (cytosol)
   Genes: WP_003468330.1

23. 5-Formethyltetrahydrofolate Cyclo-Ligase (FTHFCL), EC 6.3.3.2
   5-formyltetrahydrofolate(2-) + ATP -> ADP + 5,10-Methenyltetrahydrofolate + phosphate  (cytosol)
   Genes: AC5_RS04875 or WP_003467590.1

24. GTP 7, 8-8, 9-Dihydrolase (r0120), EC 3.5.4.16
   GTP + H2O -> Formamidopyrimidine nucleoside triphosphate  (cytosol)
   Genes: AC5_RS13985 or (I6G60_RS09045 [WP_003467253.1] or AC5_RS03890)

25. Formamidopyrimidine Nucleoside Triphosphate 7, 8-8, 9-Dihydrolase (r0775), EC 3.5.4.16
   Formamidopyrimidine nucleoside triphosphate + H2O -> 2,5-Diaminopyrimidine nucleoside triphosphate + Formate + H+  (cytosol)
   Genes: AC5_RS13985 or (AC5_RS03890 or I6G60_RS09045 [WP_003467253.1])

26. GTP 7, 8-8, 9-Dihydrolase (r0777), EC 3.5.4.16
   2,5-Diaminopyrimidine nucleoside triphosphate -> 2,5-Diamino-6-(5-triphosphoryl-3,4-trihydroxy-2-oxopentyl)- amino-4-oxopyrimidine  (cytosol)
   Genes: AC5_RS13985 or (AC5_RS03890 or I6G60_RS09045 [WP_003467253.1])

27. 2-Amino-4-Hydroxy-6- (Erythro-1, 2, 3-Trihydroxypropyl) Dihydropteridine Triphosphate 7, 8-8, 9-Dihydrolase (r0708), EC 3.5.4.16
   7,8-dihydroneopterin 3-triphosphate(4-) + H2O -> 2,5-Diamino-6-(5-triphosphoryl-3,4-trihydroxy-2-oxopentyl)- amino-4-oxopyrimidine  (cytosol)
   Genes: AC5_RS13985 or (I6G60_RS09045 [WP_003467253.1] or AC5_RS03890)